One subsystem of SRR9275343.asm1 (Gibbons-Lab/2021_microbiome_course_data), a genome-scale metabolic model of an organism or community that the file does not name: 4 reactions and 2 genes.
The model file names no subsystems; reactions are grouped by the subsystem or pathway that their identifiers have in BiGG, VMH, KEGG or MetaCyc, so a group may be only a fragment of its pathway.

reaction | equation | compartment | EC | gene rule | PMID
Dehydroglycine Hydratase | Dehydroglycine + H2O + H+ => Glyoxylate + Ammonium | cytosol | - | none (spontaneous) | -
Glycolate dehydrogenase (NAD) | Glyoxylate + H+ + NADH => Glycolate + NAD+ | cytosol | 1.1.1.26, 1.1.1.29, 1.1.1.79 | k79_36_105 | -
Glycolate dehydrogenase (NADP) | Glyoxylate + H+ + NADPH => Glycolate + NADP+ | cytosol | 1.1.1.79 | k79_36_105 | -
Glycerate kinase | ATP + (R)-Glycerate => 3-Phospho-D-glycerate + ADP + H+ | cytosol | 2.7.1.31 | k79_45_6 | -

Subsystem: Glyoxylate Metabolism